Path2Models BMID000000141519: Reactions with no subsystem (part 1 of 6)
Organism: Escherichia coli O103:H2 (strain 12009 / EHEC)
898 reactions and 641 genes.

- C15814 ⇌ C15815 in the intracellular. R07462 (EC 2.7.7.73), encoded by ECO103_4741. KEGG R07462.
- 2-iminoacetate + C15815 + L-tyrosine zwitterion ⇌ 4-methyl-5-(2-phosphonatooxyethyl)thiazole(2-) in the intracellular. R07465, encoded by ECO103_4739. KEGG R07465.
- 4-methyl-5-(2-phosphonatooxyethyl)thiazole(2-) ⇌ C15815 + 1-deoxy-D-xylulose 5-phosphate(2-) + L-tyrosine zwitterion in the intracellular. R07464, encoded by ECO103_4739 or ECO103_4738. KEGG R07464.
- 2-iminoacetate + 1-deoxy-D-xylulose 5-phosphate(2-) + a thiocarboxy-adenylated-[ThiS-Protein] ⇌ a ThiS sulfur-carrier protein + 2 H2O + (R,Z)- 2-(2-carboxy-4-methylthiazol-5(2H)-ylidene)ethyl phosphate in the intracellular. MNXR24802_i (EC 2.8.1.10), no gene assigned.
- diphosphate(3-) + a carboxy-adenylated-[ThiS sulfur-carrier protein] ⇌ a ThiS sulfur-carrier protein + ATP in the intracellular. MNXR24017_i (EC 2.7.7.73), no gene assigned.
- 2 H(+) + 2-Methyl-4-amino-5-hydroxymethylpyrimidine diphosphate + (R,Z)- 2-(2-carboxy-4-methylthiazol-5(2H)-ylidene)ethyl phosphate ⇌ diphosphate(3-) + CO(2) + thiamine(1+) monophosphate(2-) in the intracellular. MNXR62641_i (EC 2.5.1.3), encoded by MetaCyc_GJA9_4921_MONOMER.
- CoA + pyruvate + NAD(+) ⇌ NADH(2-) + CO(2) + acetyl-CoA(4-) in the intracellular. pyruvate:NAD+ 2-oxidoreductase (CoA-acetylating) (EC 1.2.1.-, 1.2.1.51, 1.2.4.1, 1.8.1.4, 2.3.1.12), encoded by ECO103_0114 or ECO103_0115 or ECO103_0116 or ECO103_0867 or ECO103_0946 or ECO103_3861 or ECO103_4707 or MetaCyc_GJA9_945_MONOMER. KEGG R00209.
- acetyl-CoA(4-) + Carboxybiotin-carboxyl-carrier protein ⇌ malonyl-CoA(5-) + Holo-[carboxylase] in the intracellular. Acetyl-CoA:carbon-dioxide ligase (ADP-forming) (EC 6.4.1.2), encoded by ECO103_0183 or ECO103_2780 or ECO103_3994 or ECO103_3995. KEGG R04386.
- ATP + bicarbonate + Holo-[carboxylase] ⇌ Carboxybiotin-carboxyl-carrier protein + ADP + phosphate in the intracellular. biotin-carboxyl-carrier-protein:carbon-dioxide ligase (ADP-forming) (EC 6.3.4.14), encoded by ECO103_3995 or ECO103_0183 or ECO103_2780 or ECO103_3994. KEGG R04385.
- H(+) + CoA + dTDP-4-acetamido-4,6-dideoxy-D-galactose ⇌ dTDP-4-amino-4,6-dideoxy-D-galactose + acetyl-CoA(4-) in the intracellular. TDPFUCACTRANS-RXN.c (EC 2.3.1.-, 2.3.1.210), encoded by MetaCyc_GJA9_4533_MONOMER. KEGG R10142.
- dTDP-4-amino-4,6-dideoxy-D-galactose + 2-oxoglutarate ⇌ dTDP-4-dehydro-6-deoxy-alpha-D-glucose + L-glutamate in the intracellular. dTDP-4-amino-4,6-dideoxy-D-galactose:2-oxoglutarate aminotransferase (EC 2.6.1.-, 2.6.1.59), encoded by MetaCyc_GJA9_4532_MONOMER. KEGG R04438.
- dTDP-4-dehydro-6-deoxy-alpha-D-glucose ⇌ dTDP-3-dehydro-6-deoxy-alpha-D-galactose in the intracellular. dTDP-4-dehydro-6-deoxy-alpha-D-glucopyranose:dTDP-3-dehydro-6-deoxy-alpha-D-galactopyranose isomerase (EC 5.3.2.3), encoded by MetaCyc_GJA9_2599_MONOMER. KEGG R09904.
- 2-oxoglutarate + L-lysinium(1+) ⇌ allysine zwitterion + L-glutamate in the intracellular. L-Lysine:2-oxoglutarate 6-aminotransferase (EC 2.6.1.36), no gene assigned. KEGG R00457.
- ATP + alpha-N-peptidyl-L-glutamate + L-glutamate ⇌ a [protein] α-L-glu-α-L-glu + ADP + phosphate in the intracellular. MNXR38010_i (EC 6.3.2.-), encoded by MetaCyc_GJA9_926_MONOMER.
- 3 H(+) + NH4(+) + 2 reduced ferredoxin + 2-oxoglutarate ⇌ 2 oxidized ferredoxin + H2O + L-glutamate in the intracellular. L-glutamate:ferredoxin oxidoreductase (deaminating) (EC 1.4.7.1), encoded by MetaCyc_GJA9_4097_MONOMER. KEGG R10086.
- 5 H(+) + NADH(2-) + 2 reduced ferredoxin ⇌ 2 oxidized ferredoxin + NAD(+) + 2 H2 in the intracellular. hydrogen:NAD+, ferredoxin oxidoreductase (EC 1.12.1.4), encoded by MetaCyc_GJA9_1049_MONOMER or MetaCyc_GJA9_1050_MONOMER or MetaCyc_GJA9_1051_MONOMER or MetaCyc_GJA9_3092_MONOMER or MetaCyc_GJA9_3096_MONOMER or MetaCyc_GJA9_3097_MONOMER or MetaCyc_GJA9_3807_MONOMER or MetaCyc_GJA9_3810_MONOMER. KEGG R09508.
- 2 H(+) + reduced ferredoxin ⇌ oxidized ferredoxin + H2 in the intracellular. hydrogen:ferredoxin oxidoreductase (EC 1.12.7.2, 1.12.99.-), encoded by MetaCyc_GJA9_1049_MONOMER or MetaCyc_GJA9_1050_MONOMER or MetaCyc_GJA9_1051_MONOMER or MetaCyc_GJA9_3092_MONOMER or MetaCyc_GJA9_3096_MONOMER or MetaCyc_GJA9_3097_MONOMER or MetaCyc_GJA9_3807_MONOMER or MetaCyc_GJA9_3810_MONOMER. KEGG R00019.
- H(+) + formate ⇌ CO(2) + H2 in the intracellular. R09094, encoded by ECO103_1603 or ECO103_1604 or ECO103_1605 or ECO103_4633 or ECO103_4634 or ECO103_4635 or ECO103_4830 or MetaCyc_GJA9_3373_MONOMER. KEGG R09094.
- CoA + 2-oxoglutarate + NAD(+) ⇌ NADH(2-) + CO(2) + succinyl-CoA(5-) in the intracellular. 2-Oxoglutarate dehydrogenase complex (EC 1.2.1.52, 1.2.4.2, 1.8.1.4, 2.3.1.61), encoded by ECO103_0116 or ECO103_0719 or ECO103_0720. KEGG R08549.
- 2 H(+) + 2-oxoglutarate + Enzyme N6-(lipoyl)lysine ⇌ CO(2) + [Dihydrolipoyllysine-residue succinyltransferase] S-succinyldihydrolipoyllysine in the intracellular. 2-oxoglutarate:[dihydrolipoyllysine-residue succinyltransferase]-lipoyllysine 2-oxidoreductase (decarboxylating, acceptor-succinylating) (EC 1.2.4.2), encoded by ECO103_0116 or ECO103_0719 or ECO103_0720. KEGG R01700.
- NAD(+) + (2R,3S)-3-isopropylmalate(2-) ⇌ NADH(2-) + CO(2) + 4-methyl-2-oxopentanoate in the intracellular. RXN-13158.c (EC 1.1.1.85), encoded by ECO103_0075 or MetaCyc_GJA9_76_MONOMER. KEGG R10052.
- NADH(2-) + 3-ammonio-2-oxopropyl phosphate(1-) + CO(2) ⇌ 4-(phosphonooxy)-L-threonine + NAD(+) in the intracellular. 4-(phosphonooxy)threonine:NAD oxidoreductase (EC 1.1.1.262), encoded by MetaCyc_GJA9_55_MONOMER. KEGG R05837.
- 3 H(+) + 2 NADH(2-) + L-histidine zwitterion ⇌ L-histidinol(1+) + H2O + 2 NAD(+) in the intracellular. L-Histidinol:NAD+ oxidoreductase (EC 1.1.1.23), encoded by ECO103_2499. KEGG R01158.
- 2 H2O + L-1-piperideine-6-carboxylate + NAD(+) ⇌ H(+) + NADH(2-) + L-2-aminoadipate in the intracellular. MNXR23091_i (EC 1.2.1.-), no gene assigned.
- H2O + octanal + NAD(+) ⇌ 2 H(+) + NADH(2-) + octanoate in the intracellular. MNXR20704_i (EC 1.2.1.3), encoded by MetaCyc_GJA9_1592_MONOMER or MetaCyc_GJA9_1701_MONOMER or MetaCyc_GJA9_3060_MONOMER or MetaCyc_GJA9_4813_MONOMER.
- H(+) + NADH(2-) + L-glutamine residue ⇌ an ubiquinol + NAD(+) in the intracellular. MNXR63912_i (EC 1.6.5.3, 1.6.5.9), encoded by MetaCyc_GJA9_2827_MONOMER or MetaCyc_GJA9_2828_MONOMER or MetaCyc_GJA9_2829_MONOMER or MetaCyc_GJA9_2830_MONOMER or MetaCyc_GJA9_2831_MONOMER or MetaCyc_GJA9_2832_MONOMER or MetaCyc_GJA9_2833_MONOMER or MetaCyc_GJA9_2834_MONOMER or MetaCyc_GJA9_2835_MONOMER or MetaCyc_GJA9_2836_MONOMER or MetaCyc_GJA9_2837_MONOMER or MetaCyc_GJA9_2838_MONOMER or MetaCyc_GJA9_2839_MONOMER.
- 5 H(+) + NADH(2-) + L-glutamine residue ⇌ 4 H(+) + an ubiquinol + NAD(+) in the intracellular. MNXR62045_i (EC 1.6.5.3), encoded by MetaCyc_GJA9_2827_MONOMER or MetaCyc_GJA9_2828_MONOMER or MetaCyc_GJA9_2829_MONOMER or MetaCyc_GJA9_2830_MONOMER or MetaCyc_GJA9_2831_MONOMER or MetaCyc_GJA9_2832_MONOMER or MetaCyc_GJA9_2833_MONOMER or MetaCyc_GJA9_2834_MONOMER or MetaCyc_GJA9_2835_MONOMER or MetaCyc_GJA9_2836_MONOMER or MetaCyc_GJA9_2837_MONOMER or MetaCyc_GJA9_2838_MONOMER or MetaCyc_GJA9_2839_MONOMER.
- nitrite + H2O + L-glutamine residue ⇌ an ubiquinol + nitrate in the intracellular. MNXR63940_i (EC 1.7.99.4), encoded by MetaCyc_GJA9_1366_MONOMER or MetaCyc_GJA9_1367_MONOMER or MetaCyc_GJA9_1369_MONOMER or MetaCyc_GJA9_1641_MONOMER or MetaCyc_GJA9_1642_MONOMER or MetaCyc_GJA9_1643_MONOMER or MetaCyc_GJA9_1644_MONOMER or MetaCyc_GJA9_2767_MONOMER.
- ethanol + L-glutamine residue ⇌ an ubiquinol + acetaldehyde in the intracellular. MNXR62271_i (EC 1.1.5.5), encoded by MetaCyc_GJA9_348_MONOMER or MetaCyc_GJA9_1653_MONOMER or MetaCyc_GJA9_3058_MONOMER or MetaCyc_GJA9_3821_MONOMER.
- H(+) + an ubiquinol + (S)-1-pyrroline-5-carboxylate ⇌ L-proline + L-glutamine residue in the intracellular. MNXR63984_i, encoded by MetaCyc_GJA9_1092_MONOMER.
- 5 H(+) + 2 H2O + 2 L-glutamine residue ⇌ 5 H(+) + 2 an ubiquinol + dioxygen in the intracellular. MNXR62587_i (EC 1.10.3.10, 1.10.3.11), encoded by MetaCyc_GJA9_1055_MONOMER or MetaCyc_GJA9_1056_MONOMER.
- succinate(2-) + L-glutamine residue ⇌ an ubiquinol + fumarate(2-) in the intracellular. MNXR64189_i (EC 1.3.5.1), encoded by MetaCyc_GJA9_738_MONOMER.
- (S)-dihydroorotate + L-glutamine residue ⇌ an ubiquinol + orotate in the intracellular. MNXR63948_i (EC 1.3.5.2, 1.3.99.11), encoded by MetaCyc_GJA9_1022_MONOMER.
- H2O + pyruvate + L-glutamine residue ⇌ CO(2) + an ubiquinol + acetate in the intracellular. MNXR62394_i (EC 1.2.5.1), encoded by MetaCyc_GJA9_945_MONOMER.
- L-glutamine residue + sn-glycerol 3-phosphate(2-) ⇌ an ubiquinol + glycerone phosphate in the intracellular. MNXR63900_i (EC 1.1.5.3), encoded by MetaCyc_GJA9_4290_MONOMER.
- 8 H(+) + 2 H2O + 2 L-glutamine residue ⇌ 8 H(+) + 2 an ubiquinol + dioxygen in the intracellular. MNXR63907_i (EC 1.10.3.10), encoded by MetaCyc_GJA9_416_MONOMER or MetaCyc_GJA9_417_MONOMER or MetaCyc_GJA9_418_MONOMER or MetaCyc_GJA9_419_MONOMER.
- 2 a reduced c-type cytochrome + L-glutamine residue ⇌ an ubiquinol + 2 ferricytochrome c in the intracellular. MNXR61449_i (EC 1.10.2.2), no gene assigned.
- 4 H(+) + 2 H2O + 2 L-glutamine residue ⇌ 4 H(+) + 2 an ubiquinol + dioxygen in the intracellular. MNXR63906_i (EC 1.10.3.-), no gene assigned.
- beta-D-glucose + L-glutamine residue ⇌ an ubiquinol + D-glucono-1,5-lactone in the intracellular. MNXR61961_i (EC 1.1.5.2), encoded by MetaCyc_GJA9_125_MONOMER.
- 2 H(+) + 2 superoxide ⇌ hydrogen peroxide + dioxygen in the intracellular. superoxide:superoxide oxidoreductase (EC 1.15.1.1), encoded by MetaCyc_GJA9_1834_MONOMER or MetaCyc_GJA9_1844_MONOMER or MetaCyc_GJA9_2297_MONOMER or MetaCyc_GJA9_2447_MONOMER or MetaCyc_GJA9_4786_MONOMER. KEGG R00275.
- 2 H(+) + dioxygen + L-tryptophan zwitterion ⇌ N-formylkynurenine in the intracellular. MNXR37809_i (EC 1.13.11.11, 1.13.11.52), encoded by MetaCyc_GJA9_4615_MONOMER.
- 2 H(+) + menadione + 2 superoxide ⇌ menadiol + 2 dioxygen in the intracellular. MNXR24167_i, encoded by MetaCyc_GJA9_3835_MONOMER.
- H(+) + butanal + H2O + flavin mononucleotide + HSO(3)(-) ⇌ FMNH2 + dioxygen + butane-1-sulfonate in the intracellular. MNXR55407_i (EC 1.14.14.5), encoded by MetaCyc_GJA9_1011_MONOMER.
- H(+) + H2O + glycolaldehyde + flavin mononucleotide + HSO(3)(-) ⇌ 2-hydroxyethane-1-sulfonate + FMNH2 + dioxygen in the intracellular. MNXR55404_i (EC 1.14.14.5), encoded by MetaCyc_GJA9_1011_MONOMER.
- H(+) + NADH(2-) + FMNH2 + dioxygen ⇌ 5,6-dimethylbenzimidazole + D-erythrose 4-phosphate(2-) + unknown + NAD(+) in the intracellular. MNXR23444_i (EC 1.14.99.40), no gene assigned.
- H(+) + NADH(2-) + beta-D-fructofuranose 6-phosphate(2-) ⇌ NAD(+) + D-mannitol 1-phosphate in the intracellular. MNXR37190_i (EC 1.1.1.17), encoded by MetaCyc_GJA9_4749_MONOMER.
- DNA + NAD(+) + (deoxynucleotides)(m) ⇌ AMP + beta-nicotinamide D-ribonucleotide + (deoxynucleotides)(m) in the intracellular. MNXR61938_i (EC 6.5.1.2), encoded by MetaCyc_GJA9_3026_MONOMER or MetaCyc_GJA9_4678_MONOMER.
- diphosphate(3-) + AMP + deoxyribonucleotide ⇌ deoxyribonucleotide + ATP + (deoxynucleotides)(m) in the intracellular. MNXR61937_i (EC 6.5.1.1), encoded by MetaCyc_GJA9_3026_MONOMER or MetaCyc_GJA9_4678_MONOMER.
- H(+) + NADH(2-) + an [apo BCAA dehydrogenase E2 protein] N6-lipoyl-L-lysine ⇌ an [apo BCAA dehydrogenase E2 protein] N6-dihydrolipoyl-L-lysine + NAD(+) in the intracellular. MNXR22918_i (EC 1.8.1.4), no gene assigned.
- 2-methylbutanoyl-CoA + an [apo BCAA dehydrogenase E2 protein] N6-dihydrolipoyl-L-lysine ⇌ [lipoamide acyltransferase] N6-S-[2-methylbutanoyl]dihydrolipoyl-L-lysine + CoA in the intracellular. MNXR37192_i (EC 2.3.1.168), no gene assigned.
- (S)-3-methyl-2-oxovalerate + an [apo BCAA dehydrogenase E2 protein] N6-lipoyl-L-lysine ⇌ [lipoamide acyltransferase] N6-S-[2-methylbutanoyl]dihydrolipoyl-L-lysine + CO(2) in the intracellular. MNXR20554_i (EC 1.2.4.4), no gene assigned.
- CO(2) + an acetoacetyl-[acp] + holo-[acyl-carrier protein] ⇌ acetyl-[acyl-carrier protein] + a malonyl-[acp] in the intracellular. MNXR47463_i (EC 2.3.1.41), encoded by MetaCyc_GJA9_1171_MONOMER or MetaCyc_GJA9_1175_MONOMER or MetaCyc_GJA9_2874_MONOMER.
- CO(2) + a 3-oxoacyl-[acp] + holo-[acyl-carrier protein] ⇌ a 2,3,4-saturated fatty acyl-[acp] + a malonyl-[acp] in the intracellular. MNXR36837_i (EC 2.3.1.41), encoded by MetaCyc_GJA9_1171_MONOMER or MetaCyc_GJA9_1175_MONOMER or MetaCyc_GJA9_2874_MONOMER.
- a 1,2-diacylglycerol-3-phosphate + holo-[acyl-carrier protein] ⇌ 1-acyl-sn-glycerol 3-phosphate + a 2,3,4-saturated fatty acyl-[acp] in the intracellular. MNXR63931_i (EC 2.3.1.51), no gene assigned.
- a 1,2-diacylglycerol-3-phosphate + holo-[acyl-carrier protein] ⇌ 1-acyl-sn-glycerol 3-phosphate + acyl-[acyl-carrier protein] in the intracellular. acyl-ACP:1-acyl-sn-glycerol-3-phosphate 2-O-acyltransferase (EC 2.3.1.51), encoded by MetaCyc_GJA9_3827_MONOMER. KEGG R09381.
- sn-glycerol 3-phosphate(2-) + acyl-[acyl-carrier protein] ⇌ 1-acyl-sn-glycerol 3-phosphate + holo-[acyl-carrier protein] in the intracellular. acyl-ACP:sn-glycerol-3-phosphate 1-O-acyltransferase (EC 2.3.1.15), encoded by MetaCyc_GJA9_4973_MONOMER. KEGG R09380.
- a cis-Δ3-decenoyl-[acp] + a malonyl-[acp] ⇌ a 3-oxo-cis-Δ5-dodecenoyl-[acp] + CO(2) + holo-[acyl-carrier protein] in the intracellular. MNXR37931_i, encoded by MetaCyc_GJA9_1171_MONOMER or MetaCyc_GJA9_1175_MONOMER or MetaCyc_GJA9_2874_MONOMER.
- H(+) + a 3-oxo-cis-Δ5-dodecenoyl-[acp] + NADPH ⇌ a 3R-hydroxy cis Δ5-dodecenoyl-[acp] + NADP(+) in the intracellular. MNXR24130_i (EC 1.1.1.100), encoded by MetaCyc_GJA9_1173_MONOMER.
- a trans-Δ3-cis-Δ5-dodecenoyl-[acp] + H2O ⇌ a 3R-hydroxy cis Δ5-dodecenoyl-[acp] in the intracellular. MNXR24131_i (EC 4.2.1.59), no gene assigned.
- glycolaldehyde + H(+) + NADPH ⇌ ethylene glycol + NADP(+) in the intracellular. RXN-14023, encoded by MetaCyc_GJA9_1592_MONOMER or MetaCyc_GJA9_1701_MONOMER or MetaCyc_GJA9_3060_MONOMER or MetaCyc_GJA9_4813_MONOMER.
- H(+) + H(+) + apo-4'-lycopenoate + NADPH ⇌ apo-4'-lycopenal + H2O + NADP(+) in the intracellular. MNXR62516_i (EC 1.2.1.-), encoded by MetaCyc_GJA9_1592_MONOMER or MetaCyc_GJA9_1701_MONOMER or MetaCyc_GJA9_3060_MONOMER or MetaCyc_GJA9_4813_MONOMER.
- H2O + aldehyde + NADP(+) ⇌ 2 H(+) + NADPH + fatty acid anion in the intracellular. aldehyde:NADP+ oxidoreductase (EC 1.2.1.4, 1.2.1.5), encoded by MetaCyc_GJA9_1592_MONOMER or MetaCyc_GJA9_1701_MONOMER or MetaCyc_GJA9_3060_MONOMER or MetaCyc_GJA9_4813_MONOMER. KEGG R00634.
- H2O + acyl-CoA ⇌ H(+) + CoA + fatty acid anion in the intracellular. Acyl-CoA hydrolase (EC 3.1.2.18, 3.1.2.19, 3.1.2.20), encoded by MetaCyc_GJA9_439_MONOMER or MetaCyc_GJA9_752_MONOMER. KEGG R00383.
- H(+) + fatty acid anion + phosphate ⇌ acyl monophosphate + H2O in the intracellular. Acyl phosphate phosphohydrolase (EC 3.6.1.7), encoded by MetaCyc_GJA9_1045_MONOMER. KEGG R00539.
- ATP + fatty acid anion + holo-[acyl-carrier protein] ⇌ diphosphate(3-) + AMP + a 2,3,4-saturated fatty acyl-[acp] in the intracellular. MNXR63930_i (EC 6.2.1.20), encoded by MetaCyc_GJA9_3515_MONOMER.
- H(+) + NADH(2-) + a trans-2-enoyl-[acyl-carrier protein] ⇌ a 2,3,4-saturated fatty acyl-[acp] + NAD(+) in the intracellular. MNXR20330_i (EC 1.3.1.9), no gene assigned.
- H(+) + a trans-2-enoyl-[acyl-carrier protein] + NADPH ⇌ NADP(+) + a 2,3,4-saturated fatty acyl-[acp] in the intracellular. MNXR20331_i (EC 1.3.1.10), no gene assigned.
- (4S)-4-hydroxy-2,3,4,5-tetrahydro-(2S)-dipicolinate + NADPH + H(+) ⇌ (S)-2,3,4,5-tetrahydrodipicolinate(2-) + NADP(+) + H2O in the intracellular. RXN-14014, encoded by MetaCyc_GJA9_32_MONOMER.
- H(+) + NADPH + acetoacetyl-CoA ⇌ (R)-3-hydroxybutanoyl-CoA(4-) + NADP(+) in the intracellular. MNXR63284_i (EC 1.1.1.36), encoded by MetaCyc_GJA9_1173_MONOMER.
- H(+) + trans-Δ2, cis-Δ4-decadienoyl-CoA + NADPH ⇌ NADP(+) + trans-dec-2-enoyl-CoA in the intracellular. MNXR20300_i (EC 1.3.1.34), encoded by MetaCyc_GJA9_3958_MONOMER.
- an oxidized electron-transfer flavoprotein + decanoyl-CoA ⇌ a reduced electron-transfer flavoprotein + trans-dec-2-enoyl-CoA in the intracellular. MNXR63112_i (EC 1.3.8.7), encoded by MetaCyc_GJA9_246_MONOMER or MetaCyc_GJA9_1889_MONOMER.
- crotonoyl-CoA(4-) + a reduced electron-transfer flavoprotein ⇌ an oxidized electron-transfer flavoprotein + butanoyl-CoA in the intracellular. MNXR20180_i (EC 1.3.8.1), no gene assigned.
- an oxidized electron-transfer flavoprotein + 2-methylbutanoyl-CoA ⇌ a reduced electron-transfer flavoprotein + 2-methylbut-2-enoyl-CoA in the intracellular. MNXR36760_i (EC 1.3.8.5), no gene assigned.
- an oxidized electron-transfer flavoprotein + isovaleryl-CoA ⇌ a reduced electron-transfer flavoprotein + 3-methylcrotonyl-CoA in the intracellular. MNXR63858_i (EC 1.3.8.4), encoded by MetaCyc_GJA9_5168_MONOMER.
- an oxidized electron-transfer flavoprotein + a medium-chain 2,3,4-saturated fatty acyl CoA ⇌ a reduced electron-transfer flavoprotein + a medium-chain trans-2,3-dehydroacyl-CoA in the intracellular. MNXR62459_i (EC 1.3.8.7), encoded by MetaCyc_GJA9_246_MONOMER or MetaCyc_GJA9_1889_MONOMER.
- an oxidized electron-transfer flavoprotein + a 2,3,4-saturated fatty acyl CoA ⇌ a reduced electron-transfer flavoprotein + a trans-2-enoyl-CoA in the intracellular. MNXR61857_i (EC 1.3.8.-), encoded by MetaCyc_GJA9_246_MONOMER or MetaCyc_GJA9_1889_MONOMER.
- H2O + a trans-2-enoyl-CoA ⇌ a (3S)-3-hydroxyacyl-CoA in the intracellular. MNXR20333_i (EC 4.2.1.17, 4.2.1.74), encoded by MetaCyc_GJA9_1569_MONOMER or MetaCyc_GJA9_4473_MONOMER.
- a (3R)-3-hydroxyacyl-CoA ⇌ a (3S)-3-hydroxyacyl-CoA in the intracellular. MNXR20609_i (EC 5.1.2.3), encoded by MetaCyc_GJA9_4473_MONOMER.
- H(+) + NADH(2-) + 3-oxo-fatty acyl-CoA(4-) ⇌ a (3S)-3-hydroxyacyl-CoA + NAD(+) in the intracellular. MNXR61444_i (EC 1.1.1.211, 1.1.1.35), encoded by MetaCyc_GJA9_2892_MONOMER or MetaCyc_GJA9_4473_MONOMER.
- CoA + (S)-3-methyl-2-oxovalerate + NAD(+) ⇌ NADH(2-) + CO(2) + 2-methylbutanoyl-CoA in the intracellular. (S)-3-methyl-2-oxopentanoate:NAD+ 2-oxidoreductase (CoA-methylbutanoylating) (EC 1.2.1.-, 1.2.1.25), encoded by MetaCyc_GJA9_117_MONOMER. KEGG R03171.
- CoA + CO(2) + an acetoacetyl-[acp] ⇌ acetyl-CoA(4-) + a malonyl-[acp] in the intracellular. MNXR19386_i (EC 2.3.1.180), encoded by MetaCyc_GJA9_1171_MONOMER or MetaCyc_GJA9_1175_MONOMER or MetaCyc_GJA9_2874_MONOMER.
- CoA + CO(2) + a 3-oxo-behenoyl-[acp] ⇌ icosanoyl-CoA(4-) + a malonyl-[acp] in the intracellular. MNXR24531_i (EC 2.3.1.41), encoded by MetaCyc_GJA9_1171_MONOMER or MetaCyc_GJA9_1175_MONOMER or MetaCyc_GJA9_2874_MONOMER.
- H(+) + holo-[acyl-carrier protein] + malonyl-CoA ⇌ CoA + a malonyl-[acp] in the intracellular. MNXR62017_i (EC 2.3.1.39), encoded by MetaCyc_GJA9_1172_MONOMER.
- CO(2) + a 3-oxo-palmitoyl-[acp] + holo-[acyl-carrier protein] ⇌ a myristoyl-[acp] + a malonyl-[acp] in the intracellular. MNXR37885_i (EC 2.3.1.41), no gene assigned.
- H(+) + NADH(2-) + a trans tetradec-2-enoyl-[acp] ⇌ a myristoyl-[acp] + NAD(+) in the intracellular. MNXR23953_i (EC 1.3.1.9), no gene assigned.
- (KDO)2-(palmitoleoyl-myristoyl)-lipid A + holo-[acyl-carrier protein] ⇌ a myristoyl-[acp] + (KDO)2-(palmitoleoyl)-lipid IVA in the intracellular. MNXR37202_i (EC 2.3.1.-), encoded by MetaCyc_GJA9_5479_MONOMER or MetaCyc_GJA9_2100_MONOMER.
- holo-[acyl-carrier protein] + Kdo2-lipid A(6-) ⇌ (KDO)2-(lauroyl)-lipid IVA + a myristoyl-[acp] in the intracellular. MNXR37201_i (EC 2.3.1.-), encoded by MetaCyc_GJA9_5479_MONOMER or MetaCyc_GJA9_2100_MONOMER.
- ATP + myristate + holo-[acyl-carrier protein] ⇌ diphosphate(3-) + AMP + a myristoyl-[acp] in the intracellular. MNXR62884_i (EC 6.2.1.20), encoded by MetaCyc_GJA9_3515_MONOMER.
- selenophosphate + O-phospho-L-seryl-tRNA(Sec) ⇌ diphosphate(3-) + H2O + L-selenocysteinyl-tRNA(Sec) in the intracellular. MNXR62135_i (EC 2.9.1.2), encoded by MetaCyc_GJA9_4810_MONOMER.
- H(+) + 1,4-dihydroxy-2-naphthoate + all-trans-Octaprenyl diphosphate ⇌ diphosphate(3-) + CO(2) + 2-demethylmenaquinol-8 in the intracellular. MNXR55224_i (EC 2.5.1.74), encoded by MetaCyc_GJA9_4765_MONOMER.
- H(+) + formate + an oxidized electron acceptor ⇌ CO(2) + AH2 in the intracellular. formate:acceptor oxidoreductase (EC 1.1.99.33), encoded by MetaCyc_GJA9_4802_MONOMER. KEGG R09481.
- AH2 + fumarate(2-) ⇌ succinate(2-) + an oxidized electron acceptor in the intracellular. succinate:acceptor oxidoreductase (EC 1.3.99.1), encoded by ECO103_0715 or ECO103_0716 or ECO103_0717 or ECO103_0718 or ECO103_4949 or ECO103_4950 or ECO103_4951 or ECO103_4952 or MetaCyc_GJA9_5137_MONOMER. KEGG R00412.
- pyruvate + AH2 ⇌ (S)-lactate + an oxidized electron acceptor in the intracellular. MNXR62000_i, encoded by MetaCyc_GJA9_4741_MONOMER.
- crotonobetainyl-CoA + AH2 ⇌ gamma-butyrobetainyl-CoA + an oxidized electron acceptor in the intracellular. MNXR61909_i (EC 1.3.99.-), encoded by MetaCyc_GJA9_41_MONOMER.
- 4-(trimethylammonio)butanoate + L-carnitinyl-CoA ⇌ (R)-carnitine + gamma-butyrobetainyl-CoA in the intracellular. MNXR63868_i (EC 2.8.3.-), encoded by MetaCyc_GJA9_40_MONOMER.
- diphosphate(3-) + AMP + L-carnitinyl-CoA ⇌ CoA + (R)-carnitine + ATP in the intracellular. MNXR62007_i (EC 6.2.1.-), encoded by MetaCyc_GJA9_39_MONOMER.
- H2O + a D-amino acid + an oxidized electron acceptor ⇌ H(+) + NH4(+) + AH2 + a 2-oxocarboxylate in the intracellular. D-amino-acid:(acceptor) oxidoreductase (deaminating) (EC 1.4.99.1), encoded by MetaCyc_GJA9_1328_MONOMER. KEGG R07166.
- AH2 ⇌ an oxidized electron acceptor + H2 in the intracellular. hydrogen:(acceptor) oxidoreductase (EC 1.12.1.2, 1.12.2.1, 1.12.99.6), encoded by MetaCyc_GJA9_1049_MONOMER or MetaCyc_GJA9_1050_MONOMER or MetaCyc_GJA9_1051_MONOMER or MetaCyc_GJA9_3092_MONOMER or MetaCyc_GJA9_3096_MONOMER or MetaCyc_GJA9_3097_MONOMER or MetaCyc_GJA9_3807_MONOMER or MetaCyc_GJA9_3810_MONOMER. KEGG R07182.
- 2 H(+) + AMP + HSO(3)(-) + an oxidized electron acceptor ⇌ AH2 + adenosine 5'-phosphosulfate in the intracellular. AMP,sulfite:acceptor oxidoreductase (adenosine-5'-phosphosulfate-forming) (EC 1.8.99.2), no gene assigned. KEGG R00860.
- AH2 + benzoylsuccinyl-CoA ⇌ 2-carboxymethyl-3-hydroxyphenylpropionyl-CoA + an oxidized electron acceptor in the intracellular. MNXR63676_i, encoded by MetaCyc_GJA9_2892_MONOMER or MetaCyc_GJA9_4473_MONOMER.
- H(+) + 2-acetyllactate + an oxidized electron acceptor ⇌ CO(2) + butane-2,3-dione + AH2 in the intracellular. MNXR63289_i, no gene assigned.
- AH2 + (2E)-3-[(3aS,4S,5R,7aS)-5-hydroxy-7a-methyl-1-oxo-octahydro-1H-inden-4-yl]prop-2-enoyl-CoA ⇌ 5-hydroxy-3-[(3aS,4S,5R,7aS)-7a-methyl-1,5-dioxo-octahydro-1H-inden-4-yl]propanoyl-CoA + an oxidized electron acceptor in the intracellular. MNXR62680_i (EC 1.3.99.-), no gene assigned.
- H(+) + NADPH + 3-[(3aS,4S,7aS)-7a-methyl-1,5-dioxo-octahydro-1H-inden-4-yl]propanoyl-CoA ⇌ 5-hydroxy-3-[(3aS,4S,5R,7aS)-7a-methyl-1,5-dioxo-octahydro-1H-inden-4-yl]propanoyl-CoA + NADP(+) in the intracellular. MNXR22342_i (EC 1.1.1.145), no gene assigned.
- H(+) + NADP(+) + a trans-3-enoyl-CoA ⇌ a 2-trans-4-cis-dienoyl-CoA + NADPH in the intracellular. MNXR22954_i (EC 1.3.1.34), encoded by MetaCyc_GJA9_3958_MONOMER.
- a quinone + NADPH ⇌ NADP(+) + semiquinone in the intracellular. NADPH2:quinone oxidoreductase (EC 1.6.5.5), encoded by MetaCyc_GJA9_3834_MONOMER. KEGG R02364.
- H(+) + an electron-transfer-related quinone + NADPH ⇌ NADP(+) + an electron-transfer-related quinol in the intracellular. MNXR49847_i (EC 1.6.5.10), encoded by MetaCyc_GJA9_3834_MONOMER.
- H2O + an electron-transfer-related quinone + a D-amino acid ⇌ NH4(+) + a 2-oxocarboxylate + an electron-transfer-related quinol in the intracellular. MNXR62325_i (EC 1.4.5.1), encoded by MetaCyc_GJA9_1328_MONOMER.
- hydrogen peroxide + a 2-oxocarboxylate ⇌ a (2S)-2-hydroxycarboxylate + dioxygen in the intracellular. (S)-2-Hydroxy-acid:oxygen 2-oxidoreductase (EC 1.1.3.15), encoded by MetaCyc_GJA9_3784_MONOMER. KEGG R01341.
- 2 Fe(2+) + 2 dioxygen ⇌ 2 Fe(3+) + 2 superoxide in the intracellular. MNXR22215_i, no gene assigned.
- H(+) + Fe(2+) + hydrogen peroxide ⇌ Fe(3+) + H2O + hydroxyl in the intracellular. MNXR62621_i, no gene assigned.
- H(+) + 8-oxo-dGTP ⇌ dGTP(3-) + hydroxyl in the intracellular. MNXR62372_i, no gene assigned.
- H(+) + 8-oxo-GTP ⇌ GTP + hydroxyl in the intracellular. MNXR62371_i, no gene assigned.
- H2O + dGTP(3-) + an oxidized flavodoxin ⇌ a reduced flavodoxin + GTP in the intracellular. MNXR24366_i, no gene assigned.
- H2O + dCTP(3-) + an oxidized flavodoxin ⇌ a reduced flavodoxin + CTP(3-) in the intracellular. MNXR24363_i, no gene assigned.
- H2O + an oxidized flavodoxin + dUTP(3-) ⇌ UTP (3-) + a reduced flavodoxin in the intracellular. MNXR24364_i, no gene assigned.
- H2O + dATP + an oxidized flavodoxin ⇌ ATP + a reduced flavodoxin in the intracellular. MNXR24365_i, no gene assigned.
- S-adenosyl-L-methionine + a reduced flavodoxin + a [formate C acetyltransferase]-glycine ⇌ a [formate C acetyltransferase]-glycin -2-yl radical + a flavodoxin semiquinone + 5'-deoxyadenosine + L-methionine zwitterion in the intracellular. MNXR49917_i (EC 1.97.1.4), encoded by MetaCyc_GJA9_897_MONOMER or MetaCyc_GJA9_976_MONOMER or MetaCyc_GJA9_5432_MONOMER.
- 2 5'-deoxyadenosine + 2 L-methionine zwitterion + a [lipoyl-carrier protein] N6-lipoyl-L-lysine ⇌ 2 S-adenosyl-L-methionine + a [lipoyl-carrier protein] N6-octanoyl-L-lysine + 2 hydrogen sulfide in the intracellular. MNXR63990_i (EC 2.8.1.8), encoded by MetaCyc_GJA9_648_MONOMER.
- an octanoyl-[acp] + lipoylprotein ⇌ a [lipoyl-carrier protein] N6-octanoyl-L-lysine + holo-[acyl-carrier protein] in the intracellular. MNXR63989_i (EC 2.3.1.181), encoded by MetaCyc_GJA9_650_MONOMER.
- ATP + octanoate + lipoylprotein ⇌ diphosphate(3-) + AMP + a [lipoyl-carrier protein] N6-octanoyl-L-lysine in the intracellular. MNXR63877_i, no gene assigned.
- ATP + a tRNA precursor + 2 CTP(3-) ⇌ 3 diphosphate(3-) + a tRNA containing a 3' CCA end in the intracellular. MNXR24844_i (EC 2.7.7.72), encoded by MetaCyc_GJA9_3867_MONOMER.
- diphosphate(3-) + (Z)-15-tetracosenoyl-CoA + AMP ⇌ CoA + ATP + nervonate in the intracellular. MNXR55353_i (EC 6.2.1.3), encoded by MetaCyc_GJA9_308_MONOMER or MetaCyc_GJA9_502_MONOMER or MetaCyc_GJA9_2046_MONOMER or MetaCyc_GJA9_3787_MONOMER.
- pristanate + CoA + ATP ⇌ pristanoyl-CoA + diphosphate(3-) + AMP in the intracellular. RXN66-484, encoded by MetaCyc_GJA9_308_MONOMER or MetaCyc_GJA9_502_MONOMER or MetaCyc_GJA9_2046_MONOMER or MetaCyc_GJA9_3787_MONOMER.
- phytenate: C20H37O2 + ATP + CoA ⇌ phytenoyl-CoA: C41H68N7O17P3S + AMP + diphosphate(3-) in the intracellular. RXN66-480, encoded by MetaCyc_GJA9_308_MONOMER or MetaCyc_GJA9_502_MONOMER or MetaCyc_GJA9_2046_MONOMER or MetaCyc_GJA9_3787_MONOMER.
- diphosphate(3-) + AMP + a straight chain 2,3,4-saturated fatty acyl CoA ⇌ CoA + ATP + a straight chain 2,3,4-saturated fatty acid in the intracellular. MNXR64149_i (EC 6.2.1.-), encoded by MetaCyc_GJA9_308_MONOMER or MetaCyc_GJA9_502_MONOMER or MetaCyc_GJA9_2046_MONOMER or MetaCyc_GJA9_3787_MONOMER.
- H2O + fatty aldehyde + NAD(+) ⇌ 2 H(+) + NADH(2-) + a straight chain 2,3,4-saturated fatty acid in the intracellular. MNXR64148_i (EC 1.2.1.-), no gene assigned.
- H(+) + NADH(2-) + 2-methylacetoacetyl-CoA(4-) ⇌ 2-methyl-3-hydroxybutyryl-CoA + NAD(+) in the intracellular. MNXR61443_i (EC 1.1.1.178), no gene assigned.
- H2O + 2-methylbut-2-enoyl-CoA ⇌ 2-methyl-3-hydroxybutyryl-CoA in the intracellular. MNXR64201_i (EC 4.2.1.17), encoded by MetaCyc_GJA9_1569_MONOMER or MetaCyc_GJA9_4473_MONOMER.
- H(+) + Cu(+) + NAD(+) ⇌ NADH(2-) + Cu(2+) in the intracellular. MNXR20696_i (EC 1.16.1.-), encoded by MetaCyc_GJA9_1189_MONOMER.
- H(+) + NADH(2-) + 3-dehydrocholate ⇌ isocholate + NAD(+) in the intracellular. MNXR21503_i, no gene assigned.
- H(+) + NADH(2-) + 3-dehydrocholate ⇌ cholate + NAD(+) in the intracellular. MNXR21502_i (EC 1.1.1.-), no gene assigned.
- H(+) + 3alpha,7alpha-dihydroxy-12-oxo-5beta-cholanate + NADPH ⇌ cholate + NADP(+) in the intracellular. 3alpha,7alpha,12alpha-trihydroxy-5beta-cholanate:NADP+ 12-oxidoreductase (EC 1.1.1.176), no gene assigned. KEGG R02793.
- H(+) + NADH(2-) + 3alpha,12alpha-dihydroxy-7-oxo-5beta-cholanate ⇌ cholate + NAD(+) in the intracellular. 3alpha,7alpha,12alpha-Trihydroxy-5beta-cholanate:NAD+ 7-oxidoreductase (EC 1.1.1.159), encoded by MetaCyc_GJA9_1806_MONOMER. KEGG R02792.
- 2 H(+) + NADH(2-) + urate ⇌ 9H-xanthine + H2O + NAD(+) in the intracellular. MNXR26379_i (EC 1.17.1.4), encoded by MetaCyc_GJA9_3563_MONOMER.
- H(+) + NADH(2-) + 3-methylthiopropanal ⇌ 3-methylthiopropanol + NAD(+) in the intracellular. MNXR22914_i (EC 1.1.1.1), encoded by MetaCyc_GJA9_348_MONOMER or MetaCyc_GJA9_1653_MONOMER or MetaCyc_GJA9_3058_MONOMER or MetaCyc_GJA9_3821_MONOMER.
- H(+) + NADH(2-) + ketone ⇌ a secondary alcohol + NAD(+) in the intracellular. Secondary_alcohol:NAD+ oxidoreductase (EC 1.1.1.1, 1.1.1.-), encoded by MetaCyc_GJA9_348_MONOMER or MetaCyc_GJA9_1653_MONOMER or MetaCyc_GJA9_3058_MONOMER or MetaCyc_GJA9_3821_MONOMER. KEGG R00624.
- H(+) + NADH(2-) + 3-methoxy-4-hydroxyphenylglycolaldehyde ⇌ 3-methoxy-4-hydroxyphenylglycol + NAD(+) in the intracellular. MNXR21100_i (EC 1.1.1.1), encoded by MetaCyc_GJA9_348_MONOMER or MetaCyc_GJA9_1653_MONOMER or MetaCyc_GJA9_3058_MONOMER or MetaCyc_GJA9_3821_MONOMER.
- phytol + NAD(+) ⇌ phytenal: C20H38O + NADH(2-) + H(+) in the intracellular. RXN66-478, encoded by MetaCyc_GJA9_348_MONOMER or MetaCyc_GJA9_1653_MONOMER or MetaCyc_GJA9_3058_MONOMER or MetaCyc_GJA9_3821_MONOMER.